Lactobacillus casei (jmcamza/biotech-strains-gems): Transport, extracellular
Organism: Lacticaseibacillus casei
39 reactions and 20 genes.
The model file names no subsystems; reactions are grouped by the subsystem or pathway that their identifiers have in BiGG, VMH, KEGG or MetaCyc, so a group may be only a fragment of its pathway.

reaction | equation | compartment | EC | gene rule | PMID
ACACt2: Acetoacetate transport via proton symport | Acetoacetate [extracellular space] + H+ [extracellular space] <-> Acetoacetate [cytosol] + H+ [cytosol] | several | - | - | -
ACALDt: Acetaldehyde reversible transport | Acetaldehyde [extracellular space] <-> Acetaldehyde [cytosol] | several | - | none (spontaneous) | -
ARGt2r: L arganine reversible transport via proton symport | L-Arginine [extracellular space] + H+ [extracellular space] -> L-Arginine [cytosol] + H+ [cytosol] | several | - | WP_087912232.1 or (WP_025012772.1 and WP_087912232.1) | -
BUTt2r: Butyrate transport via proton symport, reversible | Butyrate (n-C4:0) [extracellular space] + H+ [extracellular space] <-> Butyrate (n-C4:0) [cytosol] + H+ [cytosol] | several | - | - | -
BZt: Benzoate transport (diffusion) | Benzoate [extracellular space] <-> Benzoate [cytosol] | several | - | none (spontaneous) | -
CHLt2: Choline transport via proton symport | Choline [extracellular space] + H+ [extracellular space] <-> Choline [cytosol] + H+ [cytosol] | several | - | - | -
CITt2r: Citrate reversible transport via symport | Citrate [extracellular space] + H+ [extracellular space] -> Citrate [cytosol] + H+ [cytosol] | several | - | WP_010491356.1 | -
CO2t: CO2 transporter via diffusion | CO2 [extracellular space] <-> CO2 [cytosol] | several | - | none (spontaneous) | -
CRNt7: Carnitine/butyrobetaine antiporter | Gamma-butyrobetaine [cytosol] + L-Carnitine [extracellular space] -> L-Carnitine [cytosol] + Gamma-butyrobetaine [extracellular space] | several | - | - | -
DADNt2: Deoxyadenosine transport in via proton symport | Deoxyadenosine [extracellular space] + H+ [extracellular space] -> Deoxyadenosine [cytosol] + H+ [cytosol] | several | - | - | -
DRIBabc: Deoxyribose transport via ABC system | ATP [cytosol] + H2O [cytosol] + Deoxyribose [extracellular space] -> ADP [cytosol] + H+ [cytosol] + Phosphate [cytosol] + Deoxyribose [cytosol] | several | - | - | -
ETHAt: Ethanolamine transport via diffusion  extracellular | Ethanolamine [extracellular space] <-> Ethanolamine [cytosol] | several | - | - | -
FUCt: L-fucose transport via proton symport | L-Fucose [extracellular space] + H+ [extracellular space] <-> L-Fucose [cytosol] + H+ [cytosol] | several | - | - | -
FUMt2_3: Fumarate transport via proton symport (3 H) | Fumarate [extracellular space] + 3 H+ [extracellular space] -> Fumarate [cytosol] + 3 H+ [cytosol] | several | - | WP_087911478.1 | -
GLCt2: D-glucose transport in via proton symport | D-Glucose [extracellular space] + H+ [extracellular space] -> D-Glucose [cytosol] + H+ [cytosol] | several | - | WP_087912936.1 | -
GLYALDt: Glyceraldehyde facilitated diffusion | D-Glyceraldehyde [extracellular space] <-> D-Glyceraldehyde [cytosol] | several | - | WP_025012751.1 | -
GLYCt: Glycerol transport via channel | Glycerol [cytosol] <-> Glycerol [extracellular space] | several | - | WP_010493778.1 or WP_025012751.1 | -
GLYt2r: Glycine reversible transport via proton symport | Glycine [extracellular space] + H+ [extracellular space] <-> Glycine [cytosol] + H+ [cytosol] | several | - | WP_025013835.1 or WP_087911618.1 | -
GUAt2r: Guanine reversible transport via proton symport | Guanine [extracellular space] + H+ [extracellular space] -> Guanine [cytosol] + H+ [cytosol] | several | - | WP_087911326.1 | -
H2Ot: H2O transport via diffusion | H2O [extracellular space] <-> H2O [cytosol] | several | - | none (spontaneous) | -
H2St | Hydrogen sulfide [extracellular space] <-> Hydrogen sulfide [cytosol] | several | - | none (spontaneous) | -
HXANt2r: Hypoxanthine reversible transport via proton symport | H+ [extracellular space] + Hypoxanthine [extracellular space] -> H+ [cytosol] + Hypoxanthine [cytosol] | several | - | WP_087911326.1 | -
Kt2r: Potassium reversible transport  via proton symport | H+ [extracellular space] + Potassium [extracellular space] -> H+ [cytosol] + Potassium [cytosol] | several | - | WP_010492273.1 | -
LCTSt: Lactose transport via proton symport | H+ [extracellular space] + Lactose [extracellular space] <-> H+ [cytosol] + Lactose [cytosol] | several | - | - | -
LYSt2r: L lysine reversible transport via proton symport | H+ [extracellular space] + L-Lysine [extracellular space] -> H+ [cytosol] + L-Lysine [cytosol] | several | - | WP_087912386.1 | -
MELIBt2: Melibiose transport in via symport | H+ [extracellular space] + Melibiose [extracellular space] -> H+ [cytosol] + Melibiose [cytosol] | several | - | WP_087912374.1 | -
NAt3_1: Sodium proton antiporter  HNA is 11 | Sodium [cytosol] + H+ [extracellular space] -> H+ [cytosol] + Sodium [extracellular space] | several | - | WP_087911862.1 or WP_087912448.1 | -
NAt3_15: Sodium proton antiporter (H:NA is 1.5) | 2 Sodium [cytosol] + 3 H+ [extracellular space] -> 3 H+ [cytosol] + 2 Sodium [extracellular space] | several | - | WP_087911620.1 | -
NCAMUP: Nicotinamide acid uptake | Nicotinamide [extracellular space] -> Nicotinamide [cytosol] | several | - | - | -
NH4t: Ammonia reversible transport | Ammonium [extracellular space] <-> Ammonium [cytosol] | several | - | WP_087911624.1 (can also be spontaneous) | -
O2t: O2 transport  diffusion | O2 [extracellular space] <-> O2 [cytosol] | several | - | none (spontaneous) | -
PNTOt4: Pantothenate sodium symporter | Sodium [extracellular space] + (R)-Pantothenate [extracellular space] <-> Sodium [cytosol] + (R)-Pantothenate [cytosol] | several | - | - | -
PTRCORNt7: Putrescine/ornithine antiporter | Ornithine [cytosol] + Putrescine [extracellular space] <-> Putrescine [cytosol] + Ornithine [extracellular space] | several | - | - | -
SERt4: L-serine via sodium symport | Sodium [extracellular space] + L-Serine [extracellular space] -> Sodium [cytosol] + L-Serine [cytosol] | several | - | WP_087911604.1 | -
SPMDt3: Spermidine transport out via proton antiport | Spermidine [cytosol] + H+ [extracellular space] -> H+ [cytosol] + Spermidine [extracellular space] | several | - | WP_087911552.1 | -
THMt2: Thiamine transport in via proton symport | H+ [extracellular space] + Thiamin [extracellular space] -> H+ [cytosol] + Thiamin [cytosol] | several | - | - | -
THRt4: L-threonine  via sodium symport | Sodium [extracellular space] + L-Threonine [extracellular space] -> Sodium [cytosol] + L-Threonine [cytosol] | several | - | WP_087911604.1 | -
UREAt: Urea transport via facilitate diffusion | Urea [extracellular space] <-> Urea [cytosol] | several | - | WP_025012751.1 | -
XANt: Xanthine reversible transport | Xanthine [extracellular space] <-> Xanthine [cytosol] | several | - | WP_025013166.1 | -